Pathway: 2-Oxocarboxylic acid metabolism - Sphingosinicella wutangchuni LY54
KEGG pathway swu01210
Organism: Sphingosinicella wutangchuni LY54 (Prokaryotes > Bacteria > Alphaproteobacteria > Sphingomonas)
Projected from a reference pathway through KEGG orthologs, so not all of it need apply to this organism.
Only part of this genome's gene assignments is listed here.
Class: Pathway map

[Reactions]
- 2-Oxoglutarate => Succinyl-CoA. 2-Oxoglutarate + CoA + NAD+ <=> Succinyl-CoA + CO2 + NADH + H+ (R08549, EC 1.2.1.105). Catalysed by dihydrolipoyl dehydrogenase: lpdA (SH591_10060), lpdA (SH591_10235).
- 2-Oxoadipate => Glutaryl-CoA. 2-Oxoadipate + CoA + NAD+ <=> Glutaryl-CoA + CO2 + NADH + H+ (R01933, EC 1.2.1.-). Catalysed by dihydrolipoyl dehydrogenase: lpdA.
- Pyruvate => Acetyl-CoA. Pyruvate + CoA + NAD+ <=> Acetyl-CoA + CO2 + NADH + H+ (R00209, EC 1.2.1.104). Catalysed by dihydrolipoyl dehydrogenase: lpdA.
- 3-Methyl-2-oxobutanoic acid => 2-Methylpropanoyl-CoA. 3-Methyl-2-oxobutanoic acid + CoA + NAD+ <=> 2-Methylpropanoyl-CoA + CO2 + NADH + H+ (R01210, EC 1.2.1.25). Catalysed by dihydrolipoyl dehydrogenase: lpdA.
- (S)-3-Methyl-2-oxopentanoic acid => (S)-2-Methylbutanoyl-CoA. (S)-3-Methyl-2-oxopentanoic acid + CoA + NAD+ <=> (S)-2-Methylbutanoyl-CoA + CO2 + NADH + H+ (R03171, EC 1.2.1.25). Catalysed by dihydrolipoyl dehydrogenase: lpdA.
- 4-Methyl-2-oxopentanoate => 3-Methylbutanoyl-CoA. 4-Methyl-2-oxopentanoate + CoA + NAD+ <=> 3-Methylbutanoyl-CoA + CO2 + NADH + H+ (R01651, EC 1.2.1.25). Catalysed by dihydrolipoyl dehydrogenase: lpdA.
